VYCS01-draft (chinnyy/Gapseq_sponge_MAGs): anteiso-branched-chain fatty acid biosynthesis
Organism: an organism or community that the file does not name
15 reactions and 4 genes.

reaction | equation | compartment | EC | gene rule | PMID
L-Leucine:2-oxoglutarate aminotransferase | 2-Oxoglutarate + L-Leucine ⇌ L-Glutamate + 4MOP | cytosol | 2.6.1.42 | contig_1_337643_336744 or contig_1_332697_333578 | -
L-Valine:2-oxoglutarate aminotransferase | 2-Oxoglutarate + L-Valine ⇌ L-Glutamate + 3-Methyl-2-oxobutanoate | cytosol | 2.6.1.42 | contig_1_337643_336744 or contig_1_332697_333578 | -
L-Isoleucine:2-oxoglutarate aminotransferase | 2-Oxoglutarate + L-Isoleucine ⇌ L-Glutamate + 3MOP | cytosol | 2.6.1.42 | contig_1_337643_336744 or contig_1_332697_333578 | -
(3R)-3-Hydroxypalmitoyl-[acyl-carrier-protein]:NADP+ oxidoreductase | NADP + R-3-hydroxypalmitoyl-acyl-carrierprotein- ⇌ H+ + NADPH + 3-oxohexadecanoyl-acp | cytosol | 1.1.1.100 | contig_1_427449_426697 or contig_1_343996_343565 | -
(3R)-3-Hydroxyhexanoyl-[acyl-carrier-protein]:NADP+ oxidoreductase | NADP + D-3-Hydroxyhexanoyl-[acp] ⇌ H+ + NADPH + 3-Oxohexanoyl-[acp] | cytosol | 1.1.1.100 | contig_1_427449_426697 or contig_1_343996_343565 | -
(3R)-3-Hydroxydecanoyl-[acyl-carrier-protein]:NADP+ oxidoreductase | H+ + NADPH + 3-oxodecanoyl-acp → NADP + (R)-3-Hydroxydecanoyl-[acyl-carrier protein] | cytosol | 1.1.1.100 | contig_1_427449_426697 or contig_1_343996_343565 | -
(3R)-3-Hydroxybutanoyl-[acyl-carrier protein]:NADP+ oxidoreductase | NADP + (R)-3-Hydroxybutanoyl-[acyl-carrier protein] ⇌ H+ + NADPH + Acetoacetyl-ACP | cytosol | 1.1.1.100 | contig_1_427449_426697 or contig_1_343996_343565 | -
(3R)-3-Hydroxydodecanoyl-[acyl-carrier-protein]:NADP+ oxidoreductase | NADP + D-3-Hydroxydodecanoyl-[acp] ⇌ H+ + NADPH + 3-oxododecanoyl-acp | cytosol | 1.1.1.100 | contig_1_427449_426697 or contig_1_343996_343565 | -
(3R)-3-Hydroxyoctanoyl-[acyl-carrier-protein]:NADP+ oxidoreductase | NADP + (R)-3-Hydroxyoctanoyl-[acyl-carrier protein] ⇌ H+ + NADPH + 3-oxooctanoyl-acp | cytosol | 1.1.1.100 | contig_1_427449_426697 or contig_1_343996_343565 | -
(3R)-3-Hydroxytetradecanoyl-[acyl-carrier-protein]:NADP+ oxidoreductase | NADP + HMA ⇌ H+ + NADPH + 3-oxotetradecanoyl-acp | cytosol | 1.1.1.100 | contig_1_427449_426697 or contig_1_343996_343565 | -
3-oxoacyl-[acyl-carrier-protein] reductase (n-C12:1) | H+ + NADPH + 3-oxo-cis-dodec-5-enoyl-[acyl-carrier protein] ⇌ NADP + (R)-3-hydroxy-cis-dodec-5-enoyl-[acyl-carrier protein] | cytosol | 1.1.1.100 | contig_1_427449_426697 or contig_1_343996_343565 | -
3-oxoacyl-[acyl-carrier-protein] reductase (n-C14:1) | H+ + NADPH + 3-oxo-cis-myristol-7-eoyl-[acyl-carrier protein] ⇌ NADP + (R)-3-hydroxy-cis-myristol-7-eoyl-[acyl-carrier protein] | cytosol | 1.1.1.100 | contig_1_427449_426697 or contig_1_343996_343565 | -
3-oxoacyl-[acyl-carrier-protein] reductase (n-C16:1) | H+ + NADPH + 3-oxo-cis-palm-9-eoyl-[acyl-carrier protein] ⇌ NADP + (R)-3-hydroxy-cis-palm-9-eoyl-[acyl-carrier protein] | cytosol | 1.1.1.100 | contig_1_427449_426697 or contig_1_343996_343565 | -
3-oxoacyl-[acyl-carrier-protein] reductase (n-C18:0) | H+ + NADPH + 3-Oxooctadecanoyl-[acyl-carrier protein] ⇌ NADP + R-3-Hydroxyoctadecanoyl-acyl-carrierprotein- | cytosol | 1.1.1.100 | contig_1_427449_426697 or contig_1_343996_343565 | -
3-oxoacyl-[acyl-carrier-protein] reductase (n-C18:1) | H+ + NADPH + 3-oxo-cis-vacc-11-enoyl-[acyl-carrier protein] ⇌ NADP + (R)-3-hydroxy-cis-vacc-11-enoyl-[acyl-carrier protein] | cytosol | 1.1.1.100 | contig_1_427449_426697 or contig_1_343996_343565 | -

Genes: contig_1_337643_336744, contig_1_332697_333578, contig_1_427449_426697, contig_1_343996_343565